Beta oxidation of even-chain fatty acids (mitochondrial) in Homo sapiens
Subsystem of blankName (saracardoso/Metabolic_Models), a genome-scale metabolic model of Homo sapiens. It holds 59 reactions and 13 genes.

reaction | equation | compartment | EC | gene rule | PMID
MAR03107 | docosanoyl-CoA + FAD => (2E)-docosenoyl-CoA + FADH2 | mitochondria | 1.3.8.7, 1.3.8.8, 1.3.8.9, 1.3.99.- | ACADVL or ACADL or ACADM or ACAD9 | -
MAR03108 | (2E)-docosenoyl-CoA + H2O => 3-hydroxydocosanoyl-CoA | mitochondria | 4.2.1.17 | HADHA and EHHADH and ECHS1 | -
MAR03109 | 3-hydroxydocosanoyl-CoA + NAD+ => 3-oxodocosanoyl-CoA + H+ + NADH | mitochondria | 1.1.1.35, 1.1.1.211 | HSD17B10 and HADHA and HADH | -
MAR03110 | 3-oxodocosanoyl-CoA + CoA => acetyl-CoA + eicosanoyl-CoA | mitochondria | 2.3.1.16, 1.1.1.211 | HADHA and HADHB and ACAA2 | -
MAR03111 | eicosanoyl-CoA + FAD => (2E)-eicosenoyl-CoA + FADH2 | mitochondria | 1.3.8.7, 1.3.8.8, 1.3.8.9, 1.3.99.- | ACADVL or ACADL or ACADM or ACAD9 | -
MAR03112 | (2E)-eicosenoyl-CoA + H2O => 3-hydroxyeicosanoyl-CoA | mitochondria | 4.2.1.17 | HADHA and EHHADH and ECHS1 | -
MAR03113 | 3-hydroxyeicosanoyl-CoA + NAD+ => 3-oxoeicosanoyl-CoA + H+ + NADH | mitochondria | 1.1.1.35, 1.1.1.211 | HSD17B10 and HADHA and HADH | -
MAR03114 | 3-oxoeicosanoyl-CoA + CoA => acetyl-CoA + stearoyl-CoA | mitochondria | 2.3.1.16, 1.1.1.211 | HADHA and HADHB and ACAA2 | -
MAR03115 | FAD + stearoyl-CoA => (2E)-octadecenoyl-CoA + FADH2 | mitochondria | 1.3.8.7, 1.3.8.8, 1.3.8.9, 1.3.99.- | ACADVL or ACADL or ACADM or ACAD9 | - Closed in the default model.
MAR03116 | (2E)-octadecenoyl-CoA + H2O => 3-hydroxyoctadecanoyl-CoA | mitochondria | 4.2.1.17 | HADHA and EHHADH and ECHS1 | -
MAR03117 | 3-hydroxyoctadecanoyl-CoA + NAD+ => 3-oxooctadecanoyl-CoA + H+ + NADH | mitochondria | 1.1.1.35, 1.1.1.211 | HSD17B10 and HADHA and HADH | -
MAR03118 | 3-oxooctadecanoyl-CoA + CoA => acetyl-CoA + palmitoyl-CoA | mitochondria | 2.3.1.16, 1.1.1.211 | HADHA and HADHB and ACAA2 | -
MAR03121 | FAD + palmitoyl-CoA => (2E)-hexadecenoyl-CoA + FADH2 | mitochondria | 1.3.8.7, 1.3.8.8, 1.3.8.9, 1.3.99.- | ACADVL or ACADL or ACADM or ACAD9 | 13295225, 1540149 Closed in the default model.
MAR03122 | (2E)-hexadecenoyl-CoA + H2O => (S)-3-hydroxyhexadecanoyl-CoA | mitochondria | 4.2.1.17 | HADHA and EHHADH and ECHS1 | 8012501, 8188243, 1550553
MAR03123 | (S)-3-hydroxyhexadecanoyl-CoA + NAD+ => 3-oxopalmitoyl-CoA + H+ + NADH | mitochondria | 1.1.1.35, 1.1.1.211 | HSD17B10 and HADHA and HADH | 10231530, 10329704, 1550553, 1651711, 7150615, 8188243, 8687463, 9553139
MAR03125 | 3-oxopalmitoyl-CoA + CoA => acetyl-CoA + myristoyl-CoA | mitochondria | 2.3.1.16, 1.1.1.211 | HADHA and HADHB and ACAA2 | 10706581, 1121274, 1679347, 3194209, 6378901, 8241273
MAR03128 | FAD + myristoyl-CoA => (2E)-tetradecenoyl-CoA + FADH2 | mitochondria | 1.3.8.7, 1.3.8.8, 1.3.8.9, 1.3.99.- | ACADVL or ACADL or ACADM or ACAD9 | 13295225, 1540149 Closed in the default model.
MAR03129 | (2E)-tetradecenoyl-CoA + H2O => (S)-3-hydroxytetradecanoyl-CoA | mitochondria | 4.2.1.17 | HADHA and EHHADH and ECHS1 | 8012501, 8188243, 1550553
MAR03130 | (S)-3-hydroxytetradecanoyl-CoA + NAD+ => 3-oxotetradecanoyl-CoA + H+ + NADH | mitochondria | 1.1.1.35, 1.1.1.211 | HSD17B10 and HADHA and HADH | 10231530, 10329704, 1550553, 1651711, 7150615, 8188243, 8687463, 9553139, 1550553
MAR03132 | 3-oxotetradecanoyl-CoA + CoA => acetyl-CoA + lauroyl-CoA | mitochondria | 2.3.1.16, 1.1.1.211 | HADHA and HADHB and ACAA2 | 1121274, 1679347, 3194209, 6378901, 8241273, 1550553
MAR03135 | FAD + lauroyl-CoA => (2E)-dodecenoyl-CoA + FADH2 | mitochondria | 1.3.8.7, 1.3.8.8, 1.3.8.9, 1.3.99.- | ACADVL or ACADL or ACADM or ACAD9 | 13295225, 1540149 Closed in the default model.
MAR03136 | (2E)-dodecenoyl-CoA + H2O => (S)-3-hydroxydodecanoyl-CoA | mitochondria | 4.2.1.17 | HADHA and EHHADH and ECHS1 | 8012501, 8188243, 13295248
MAR03137 | (S)-3-hydroxydodecanoyl-CoA + NAD+ => 3-oxododecanoyl-CoA + H+ + NADH | mitochondria | 1.1.1.35, 1.1.1.211 | HSD17B10 and HADHA and HADH | 10231530, 10329704, 1550553, 1651711, 7150615, 8188243, 8687463, 9553139, 8687463
MAR03139 | 3-oxododecanoyl-CoA + CoA => acetyl-CoA + decanoyl-CoA | mitochondria | 2.3.1.16, 1.1.1.211 | HADHA and HADHB and ACAA2 | 1121274, 1679347, 3194209, 6378901, 8241273, 1550553
MAR03142 | decanoyl-CoA + FAD => (2E)-decenoyl-CoA + FADH2 | mitochondria | 1.3.8.7, 1.3.99.- | ACADM or ACAD9 | 13295225, 3597357 Closed in the default model.
MAR03143 | (2E)-decenoyl-CoA + H2O => (S)-hydroxydecanoyl-CoA | mitochondria | 4.2.1.17 | HADHA and EHHADH and ECHS1 | 8012501, 8188243, 13295248
MAR03144 | (S)-hydroxydecanoyl-CoA + NAD+ => 3-oxodecanoyl-CoA + H+ + NADH | mitochondria | 1.1.1.35, 1.1.1.211 | HSD17B10 and HADHA and HADH | 10231530, 10329704, 1550553, 1651711, 7150615, 8188243, 8687463, 9553139, 8687463
MAR03146 | 3-oxodecanoyl-CoA + CoA => acetyl-CoA + octanoyl-CoA | mitochondria | 2.3.1.16, 1.1.1.211 | HADHA and HADHB and ACAA2 | 1121274, 1679347, 3194209, 6378901, 8241273, 1550553
MAR03149 | FAD + octanoyl-CoA => (2E)-octenoyl-CoA + FADH2 | mitochondria | 1.3.8.7, 1.3.99.- | ACADM or ACAD9 | 13295225, 3597357 Closed in the default model.
MAR03150 | (2E)-octenoyl-CoA + H2O => (S)-hydroxyoctanoyl-CoA | mitochondria | 4.2.1.17 | HADHA and EHHADH and ECHS1 | 8012501, 8188243, 13295248
MAR03151 | (S)-hydroxyoctanoyl-CoA + NAD+ => 3-oxooctanoyl-CoA + H+ + NADH | mitochondria | 1.1.1.35, 1.1.1.211 | HSD17B10 and HADHA and HADH | 10231530, 10329704, 1550553, 1651711, 7150615, 8188243, 8687463, 9553139, 8687463
MAR03153 | 3-oxooctanoyl-CoA + CoA => acetyl-CoA + hexanoyl-CoA | mitochondria | 2.3.1.16, 1.1.1.211 | HADHA and HADHB and ACAA2 | 1121274, 1679347, 3194209, 6378901, 8241273, 1550553
MAR03156 | FAD + hexanoyl-CoA => (2E)-hexenoyl-CoA + FADH2 | mitochondria | 1.3.8.5 | ACADSB | 13295225, 3597357 Closed in the default model.
MAR03157 | (2E)-hexenoyl-CoA + H2O => (S)-hydroxyhexanoyl-CoA | mitochondria | 4.2.1.17 | HADHA and EHHADH and ECHS1 | 8012501, 8188243, 13295248
MAR03158 | (S)-hydroxyhexanoyl-CoA + NAD+ => 3-oxohexanoyl-CoA + H+ + NADH | mitochondria | 1.1.1.35, 1.1.1.211 | HSD17B10 and HADHA and HADH | 10231530, 10329704, 1550553, 1651711, 7150615, 8188243, 8687463, 9553139, 8687463
MAR03160 | 3-oxohexanoyl-CoA + CoA => acetyl-CoA + butyryl-CoA | mitochondria | 2.3.1.16, 1.1.1.211 | HADHA and HADHB and ACAA2 | 10806397, 1121274, 1679347, 1735445, 1979337, 2048733, 3194209, 6378901, 8241273, 1550553
MAR03398 | (9E)-tetradecenoyl-CoA + 6 CoA + 5 FAD + 6 H2O + 6 NAD+ => 7 acetyl-CoA + 5 FADH2 + 6 H+ + 6 NADH | mitochondria | 4.2.1.17, 1.1.1.35, 1.1.1.211, 1.3.8.7, 1.3.8.8, 1.3.8.9, 2.3.1.16 | ACAA1 or HSD17B10 or ACADVL or HADHA or ACADL or ACADM or ECHS1 or HADHB or HADH or ACAA2 or ACAD9 | -
MAR03406 | (13Z)-octadecenoyl-CoA + 8 CoA + 7 FAD + 8 H2O + 8 NAD+ => 9 acetyl-CoA + 7 FADH2 + 8 H+ + 8 NADH | mitochondria | 4.2.1.17, 1.1.1.35, 1.1.1.211, 1.3.8.7, 1.3.8.8, 1.3.8.9, 2.3.1.16 | ACAA1 or HSD17B10 or ACADVL or HADHA or ACADL or ACADM or ECHS1 or HADHB or HADH or ACAA2 or ACAD9 | -
MAR03407 | (9E)-octadecenoyl-CoA + 8 CoA + 7 FAD + 8 H2O + 8 NAD+ => 9 acetyl-CoA + 7 FADH2 + 8 H+ + 8 NADH | mitochondria | 4.2.1.17, 1.1.1.35, 1.1.1.211, 1.3.8.7, 1.3.8.8, 1.3.8.9, 2.3.1.16 | ACAA1 or HSD17B10 or ACADVL or HADHA or ACADL or ACADM or ECHS1 or HADHB or HADH or ACAA2 or ACAD9 | -
MAR03408 | (7Z)-octadecenoyl-CoA + 8 CoA + 7 FAD + 8 H2O + 8 NAD+ => 9 acetyl-CoA + 7 FADH2 + 8 H+ + 8 NADH | mitochondria | 4.2.1.17, 1.1.1.35, 1.1.1.211, 1.3.8.7, 1.3.8.8, 1.3.8.9, 2.3.1.16 | ACAA1 or HSD17B10 or ACADVL or HADHA or ACADL or ACADM or ECHS1 or HADHB or HADH or ACAA2 or ACAD9 | -
MAR03409 | (6Z,9Z)-octadecadienoyl-CoA + 8 CoA + 6 FAD + 8 H2O + 8 NAD+ => 9 acetyl-CoA + 6 FADH2 + 8 H+ + 8 NADH | mitochondria | 4.2.1.17, 1.1.1.35, 1.1.1.211, 1.3.8.7, 1.3.8.8, 1.3.8.9, 2.3.1.16 | ACAA1 or HSD17B10 or ACADVL or HADHA or ACADL or ACADM or ECHS1 or HADHB or HADH or ACAA2 or ACAD9 | - Closed in the default model.
MAR03411 | 9-eicosenoyl-CoA + 9 CoA + 8 FAD + 9 H2O + 9 NAD+ => 10 acetyl-CoA + 8 FADH2 + 9 H+ + 9 NADH | mitochondria | 4.2.1.17, 1.1.1.35, 1.1.1.211, 1.3.8.7, 1.3.8.8, 1.3.8.9, 2.3.1.16 | ACAA1 or HSD17B10 or ACADVL or HADHA or ACADL or ACADM or ECHS1 or HADHB or HADH or ACAA2 or ACAD9 | -
MAR03413 | (8Z,11Z)-eicosadienoyl-CoA + 9 CoA + 7 FAD + 9 H2O + 9 NAD+ => 10 acetyl-CoA + 7 FADH2 + 9 H+ + 9 NADH | mitochondria | 4.2.1.17, 1.1.1.35, 1.1.1.211, 1.3.8.7, 1.3.8.8, 1.3.8.9, 2.3.1.16 | ACAA1 or HSD17B10 or ACADVL or HADHA or ACADL or ACADM or ECHS1 or HADHB or HADH or ACAA2 or ACAD9 | -
MAR03414 | (5Z,8Z,11Z)-eicosatrienoyl-CoA + 9 CoA + 6 FAD + 9 H2O + 9 NAD+ => 10 acetyl-CoA + 6 FADH2 + 9 H+ + 9 NADH | mitochondria | 4.2.1.17, 1.1.1.35, 1.1.1.211, 1.3.8.7, 1.3.8.8, 1.3.8.9, 2.3.1.16 | ACAA1 or HSD17B10 or ACADVL or HADHA or ACADL or ACADM or ECHS1 or HADHB or HADH or ACAA2 or ACAD9 | -
MAR03416 | (11Z)-docosenoyl-CoA + 10 CoA + 9 FAD + 10 H2O + 10 NAD+ => 11 acetyl-CoA + 9 FADH2 + 10 H+ + 10 NADH | mitochondria | 4.2.1.17, 1.1.1.35, 1.1.1.211, 1.3.8.7, 1.3.8.8, 1.3.8.9, 2.3.1.16 | ACAA1 or HSD17B10 or ACADVL or HADHA or ACADL or ACADM or ECHS1 or HADHB or HADH or ACAA2 or ACAD9 | -
MAR03421 | (7Z,10Z,13Z,16Z)-docosatetraenoyl-CoA + 10 CoA + 6 FAD + 10 H2O + 10 NAD+ => 11 acetyl-CoA + 6 FADH2 + 10 H+ + 10 NADH | mitochondria | 4.2.1.17, 1.1.1.35, 1.1.1.211, 1.3.8.7, 1.3.8.8, 1.3.8.9, 2.3.1.16 | ACAA1 or HSD17B10 or ACADVL or HADHA or ACADL or ACADM or ECHS1 or HADHB or HADH or ACAA2 or ACAD9 | - Closed in the default model.
MAR03422 | (4Z,7Z,10Z,13Z,16Z)-docosapentaenoyl-CoA + 10 CoA + 5 FAD + 10 H2O + 10 NAD+ => 11 acetyl-CoA + 5 FADH2 + 10 H+ + 10 NADH | mitochondria | 4.2.1.17, 1.1.1.35, 1.1.1.211, 1.3.8.7, 1.3.8.8, 1.3.8.9, 2.3.1.16 | ACAA1 or HSD17B10 or ACADVL or HADHA or ACADL or ACADM or ECHS1 or HADHB or HADH or ACAA2 or ACAD9 | - Closed in the default model.
MAR03423 | (11Z,14Z)-eicosadienoyl-CoA + 9 CoA + 7 FAD + 9 H2O + 9 NAD+ => 10 acetyl-CoA + 7 FADH2 + 9 H+ + 9 NADH | mitochondria | 4.2.1.17, 1.1.1.35, 1.1.1.211, 1.3.8.7, 1.3.8.8, 1.3.8.9, 2.3.1.16 | ACAA1 or HSD17B10 or ACADVL or HADHA or ACADL or ACADM or ECHS1 or HADHB or HADH or ACAA2 or ACAD9 | -
MAR03424 | (13Z,16Z)-docosadienoyl-CoA + 10 CoA + 8 FAD + 10 H2O + 10 NAD+ => 11 acetyl-CoA + 8 FADH2 + 10 H+ + 10 NADH | mitochondria | 4.2.1.17, 1.1.1.35, 1.1.1.211, 1.3.8.7, 1.3.8.8, 1.3.8.9, 2.3.1.16 | ACAA1 or HSD17B10 or ACADVL or HADHA or ACADL or ACADM or ECHS1 or HADHB or HADH or ACAA2 or ACAD9 | -
MAR03425 | 10,13,16-docosatrienoyl-CoA + 10 CoA + 7 FAD + 10 H2O + 10 NAD+ => 11 acetyl-CoA + 7 FADH2 + 10 H+ + 10 NADH | mitochondria | 4.2.1.17, 1.1.1.35, 1.1.1.211, 1.3.8.7, 1.3.8.8, 1.3.8.9, 2.3.1.16 | ACAA1 or HSD17B10 or ACADVL or HADHA or ACADL or ACADM or ECHS1 or HADHB or HADH or ACAA2 or ACAD9 | -
MAR03426 | 8 CoA + 5 FAD + 8 H2O + linolenoyl-CoA + 8 NAD+ => 9 acetyl-CoA + 5 FADH2 + 8 H+ + 8 NADH | mitochondria | 4.2.1.17, 1.1.1.35, 1.1.1.211, 1.3.8.7, 1.3.8.8, 1.3.8.9, 2.3.1.16 | ACAA1 or HSD17B10 or ACADVL or HADHA or ACADL or ACADM or ECHS1 or HADHB or HADH or ACAA2 or ACAD9 | - Closed in the default model.
MAR09719 | (6Z,9Z,12Z,15Z)-octadecatetraenoyl-CoA + 8 CoA + 4 FAD + 8 H2O + 8 NAD+ => 9 acetyl-CoA + 4 FADH2 + 8 H+ + 8 NADH | mitochondria | 4.2.1.17, 1.1.1.35, 1.1.1.211, 1.3.8.7, 1.3.8.8, 1.3.8.9, 2.3.1.16 | ACAA1 or HSD17B10 or ACADVL or HADHA or ACADL or ACADM or ECHS1 or HADHB or HADH or ACAA2 or ACAD9 | - Closed in the default model.
MAR03427 | (8Z,11Z,14Z,17Z)-eicosatetraenoyl-CoA + 9 CoA + 5 FAD + 9 H2O + 9 NAD+ => 10 acetyl-CoA + 5 FADH2 + 9 H+ + 9 NADH | mitochondria | 4.2.1.17, 1.1.1.35, 1.1.1.211, 1.3.8.7, 1.3.8.8, 1.3.8.9, 2.3.1.16 | ACAA1 or HSD17B10 or ACADVL or HADHA or ACADL or ACADM or ECHS1 or HADHB or HADH or ACAA2 or ACAD9 | - Closed in the default model.
MAR03428 | (5Z,8Z,11Z,14Z,17Z)-eicosapentaenoyl-CoA + 9 CoA + 4 FAD + 9 H2O + 9 NAD+ => 10 acetyl-CoA + 4 FADH2 + 9 H+ + 9 NADH | mitochondria | 4.2.1.17, 1.1.1.35, 1.1.1.211, 1.3.8.7, 1.3.8.8, 1.3.8.9, 2.3.1.16 | ACAA1 or HSD17B10 or ACADVL or HADHA or ACADL or ACADM or ECHS1 or HADHB or HADH or ACAA2 or ACAD9 | - Closed in the default model.
MAR03429 | (7Z,10Z,13Z,16Z,19Z)-docosapentaenoyl-CoA + 10 CoA + 5 FAD + 10 H2O + 10 NAD+ => 11 acetyl-CoA + 5 FADH2 + 10 H+ + 10 NADH | mitochondria | 4.2.1.17, 1.1.1.35, 1.1.1.211, 1.3.8.7, 1.3.8.8, 1.3.8.9, 2.3.1.16 | ACAA1 or HSD17B10 or ACADVL or HADHA or ACADL or ACADM or ECHS1 or HADHB or HADH or ACAA2 or ACAD9 | -
MAR03430 | (4Z,7Z,10Z,13Z,16Z,19Z)-docosahexaenoyl-CoA + 10 CoA + 4 FAD + 10 H2O + 10 NAD+ => 11 acetyl-CoA + 4 FADH2 + 10 H+ + 10 NADH | mitochondria | 4.2.1.17, 1.1.1.35, 1.1.1.211, 1.3.8.7, 1.3.8.8, 1.3.8.9, 2.3.1.16 | ACAA1 or HSD17B10 or ACADVL or HADHA or ACADL or ACADM or ECHS1 or HADHB or HADH or ACAA2 or ACAD9 | - Closed in the default model.
MAR03431 | (11Z,14Z,17Z)-eicosatrienoyl-CoA + 9 CoA + 6 FAD + 9 H2O + 9 NAD+ => 10 acetyl-CoA + 6 FADH2 + 9 H+ + 9 NADH | mitochondria | 4.2.1.17, 1.1.1.35, 1.1.1.211, 1.3.8.7, 1.3.8.8, 1.3.8.9, 2.3.1.16 | ACAA1 or HSD17B10 or ACADVL or HADHA or ACADL or ACADM or ECHS1 or HADHB or HADH or ACAA2 or ACAD9 | -
MAR03432 | 13,16,19-docosatrienoyl-CoA + 10 CoA + 7 FAD + 10 H2O + 10 NAD+ => 11 acetyl-CoA + 7 FADH2 + 10 H+ + 10 NADH | mitochondria | 4.2.1.17, 1.1.1.35, 1.1.1.211, 1.3.8.7, 1.3.8.8, 1.3.8.9, 2.3.1.16 | ACAA1 or HSD17B10 or ACADVL or HADHA or ACADL or ACADM or ECHS1 or HADHB or HADH or ACAA2 or ACAD9 | -
MAR03433 | 10,13,16,19-docosatetraenoyl-CoA + 10 CoA + 6 FAD + 10 H2O + 10 NAD+ => 11 acetyl-CoA + 6 FADH2 + 10 H+ + 10 NADH | mitochondria | 4.2.1.17, 1.1.1.35, 1.1.1.211, 1.3.8.7, 1.3.8.8, 1.3.8.9, 2.3.1.16 | ACAA1 or HSD17B10 or ACADVL or HADHA or ACADL or ACADM or ECHS1 or HADHB or HADH or ACAA2 or ACAD9 | -